Path2Models BMID000000142827: Phosphonate and phosphinate metabolism
Organism: Helicobacter pylori (strain SouthAfrica7)
1 reaction and 1 gene.
The model assigns no subsystems; reactions are grouped by the KEGG pathway of their KEGG reaction, so a group may be only a fragment of its pathway. Arrows are two-way because the pipeline did not curate directions.

1. Phosphonoacetate phosphonohydrolase (MNXR6705_i), EC 3.11.1.2
   H2O + hydrogen phosphonatoacetate(2-) <-> H(+) + acetate + phosphate  (intracellular)
   Genes: HPSA_04230